Glycerolipid metabolism in Bacteroides thetaiotaomicron
Subsystem of 818.1357 (emmamglass/ProbioticsAndWomensHealth), a genome-scale metabolic model of Bacteroides thetaiotaomicron. It holds 4 reactions and 15 genes.
The model file names no subsystems; reactions are grouped by the subsystem or pathway that their identifiers have in BiGG, VMH, KEGG or MetaCyc, so a group may be only a fragment of its pathway.
Identifiers like alq:C7Y71_002135 are KEGG genes, often of other species, which seem to stand in for this genome's matching genes.

reaction | equation | compartment | EC | gene rule | PMID
rxn15469_c: Digalactosyl-diacylglycerol galactohydrolase | 2,3-Di-O-acyl-1-O-(6-O-alpha-D-galactosyl-beta-D-galactosyl)-D- glycerol + H2O ⇌ MGDG + alpha-D-Galactose | cytosol | 3.2.1.22 | alq:C7Y71_002135 or bth:BT_3131 or bth:BT_2851 or bth:BT_3592 or emg:BBD33_14140 or btho:Btheta7330_05148 or bxy:BXY_27370 or bth:BT_3065 | -
rxn06850_c: Phosphatidylglycerol:Membrane-Derived-Oligosaccharide-D-Glucose Glycerophosphotransferase | Diglucosyl-diacylglycerol + Phosphatidylglycerol ⇌ Glycerophosphoglycoglycerolipid + 1,2-Diacyl-sn-glycerol | cytosol | 2.7.8.20 | bon:A361_28025 or pcx:LPB68_13495 | -
rxn06219_c: UDPglucose:1,2-diacylglycerol 3-D-glucosyltransferase | UDP-glucose + 1,2-Diacyl-sn-glycerol ⇌ Glcbeta1->3acyl2Gro + UDP | cytosol | 2.4.1.157, 2.4.1.336 | mpz:Marpi_0366 or ark:D6B99_08330 or sli:Slin_3861 | -
rxn06139_c: ATP:1,2-diacylglycerol 3-phosphotransferase | ATP + 1,2-Diacyl-sn-glycerol ⇌ 1,2-diacyl-sn-glycerol 3-phosphate + ADP + H+ | cytosol | 2.7.1.107 | btho:Btheta7330_03777 or btho:Btheta7330_02501 | -